EMBL GEMs Yokenella regensburgei ATCC 49455: Inorganic Ion Transport and Metabolism
Organism: Yokenella regensburgei ATCC 49455
68 reactions and 63 genes.
The model file names no subsystems; reactions are grouped by the subsystem or pathway that their identifiers have in BiGG, VMH, KEGG or MetaCyc, so a group may be only a fragment of its pathway.

- Arsenate + 2 Reduced glutathione => Arsenite + Oxidized glutathione + H2O in the cytosol. Arsenate reductase (EC 1.20.4.1), encoded by arsC.
- Calcium [cytosol] + H+ [periplasm] => H+ [cytosol] + Calcium [periplasm]. Calcium (Ca+2) transport out via proton antiport (periplasm), encoded by WP_038257031.1.
- Calcium [cytosol] + Sodium [periplasm] <=> Sodium [cytosol] + Calcium [periplasm]. Calcium / sodium antiporter (1:1), encoded by C7387_RS14630.
- H+ [cytosol] + 2 Chloride [periplasm] => 2 Chloride [cytosol] + H+ [periplasm]. Chloride transport out via proton antiport (2:1) (periplasm), encoded by WP_038252098.1 or WP_038256197.1 or WP_038257568.1.
- 4 Cu+ + 4 H+ + O2 => 4 Cu2+ + 2 H2O in the periplasm. Cuprous Oxidase (Cu+1) (EC 1.16.3), encoded by WP_038252116.1.
- Cu2+ [periplasm] => Cu2+ [cytosol]. Copper transport in via permease (no H+), no gene assigned.
- ATP [cytosol] + Cu2+ [cytosol] + H2O [cytosol] => ADP [cytosol] + H+ [cytosol] + Phosphate [cytosol] + Cu2+ [periplasm]. Copper (Cu+2) ABC transporter (periplasm) (EC 3.6.3.4), encoded by WP_038253793.1.
- Hydrogen cyanide + Thiosulfate => H+ + Sulfite + Thiocyanate in the periplasm. Cyanide sulfurtransferase (periplasmic) (EC 2.8.1.1), encoded by WP_038258032.1.
- Enterochelin + 3 H2O => 3 2,3-dihydroxybenzoylserine + 3 H+ in the cytosol. Enterochelin Esterase (EC 3.1.1), encoded by WP_038254682.1.
- Enterochelin + UDPglucose => H+ + UDP + Enterobactin monoglycosylated in the cytosol. Glycosyl transferase, encoded by WP_038256595.1.
- UDPglucose + Enterobactin monoglycosylated => H+ + UDP + Salmochelin-S4 in the cytosol. Glycosyl transferase, encoded by WP_038256595.1.
- Reduced FMN + Isethionic acid + O2 => FMN + Glycolaldehyde + H+ + H2O + Sulfite in the cytosol. FMNH2-dependent monooxygenase (EC 1.14.14.5), encoded by WP_038258530.1.
- Reduced FMN + Methanesulfonate + O2 => Formaldehyde + FMN + H+ + H2O + Sulfite in the cytosol. FMNH2-dependent monooxygenase (methanesulfonate) (EC 1.14.14.5), encoded by WP_038258530.1.
- Ethanesulfonate + Reduced FMN + O2 => Acetaldehyde + FMN + H+ + H2O + Sulfite in the cytosol. FMNH2-dependent monooxygenase (ethanesulfonate), encoded by WP_038258530.1.
- Butanesulfonate + Reduced FMN + O2 => Butanal + FMN + H+ + H2O + Sulfite in the cytosol. FMNH2-dependent monooxygenase (butanesulfonate) (EC 1.14.14.5), encoded by WP_038258530.1.
- Reduced FMN + O2 + Sulfoacetate => FMN + Glyoxylate + H+ + H2O + Sulfite in the cytosol. FMNH2-dependent monooxygenase (sulfoacetate), encoded by WP_038258530.1.
- ATP [cytosol] + H2O [cytosol] + Fe-enterobactin [periplasm] => ADP [cytosol] + Fe-enterobactin [cytosol] + H+ [cytosol] + Phosphate [cytosol]. Fe-enterobactin transport via ABC system (periplasm) (EC 3.6.3.34), no gene assigned.
- Fe-enterobactin + 3 H2O => 3 2,3-dihydroxybenzoylserine + Fe3+ + 3 H+ in the cytosol. Enterochelin Esterase (Fe containing), encoded by WP_038254682.1.
- Enterochelin [periplasm] + H+ [periplasm] => H+ [cytosol] + Enterochelin [extracellular space]. Enterochelin transport (secretion periplasm), encoded by pstS or tolC.
- ATP [cytosol] + H2O [cytosol] + Ferroxamine [periplasm] => ADP [cytosol] + Ferroxamine [cytosol] + H+ [cytosol] + Phosphate [cytosol]. Ferroxamine transport via ABC system (periplasm), encoded by WP_038252100.1 and WP_038252101.1 and WP_038252102.1.
- FADH2 + 2 Ferroxamine => FAD + 2 Fe2+ + 2 Ferroxamine minus Fe(3) + 2 H+ in the cytosol. Ferroxamine reductase, encoded by WP_038252321.1.
- Fe2+ [cytosol] + H+ [periplasm] => H+ [cytosol] + Fe2+ [periplasm]. Iron (Fe+2) transport out via proton antiport (periplasm), encoded by fieF.
- ATP [cytosol] + H2O [cytosol] + Fe2+ [periplasm] => ADP [cytosol] + Fe2+ [cytosol] + H+ [cytosol] + Phosphate [cytosol]. Iron (II) transport via ABC system (periplasm), encoded by envR or feoB.
- Fe2+ [periplasm] + H+ [periplasm] => Fe2+ [cytosol] + H+ [cytosol]. Iron (II) transport in via proton symport (periplasm), encoded by C7387_RS01025.
- 4 Fe2+ + 4 H+ + O2 => 4 Fe3+ + 2 H2O in the periplasm. Ferroxidase (EC 1.16.3.1), encoded by WP_038252116.1.
- Ferroxamine minus Fe(3) [cytosol] + H+ [periplasm] => H+ [cytosol] + Ferroxamine minus Fe(3) [periplasm]. Ferroxamine (minus Fe3) secretion (to periplasm), no gene assigned.
- Ferroxamine minus Fe(3) [periplasm] + H+ [periplasm] => H+ [cytosol] + Ferroxamine minus Fe(3) [extracellular space]. Ferroxamine (minus Fe3) secretion (to extracellular), no gene assigned.
- 2 Ferroxamine + Reduced FMN => 2 Fe2+ + 2 Ferroxamine minus Fe(3) + FMN + 2 H+ in the cytosol. Ferroxamine reductase, encoded by WP_038252321.1.
- 2 Ferroxamine + Reduced riboflavin => 2 Fe2+ + 2 Ferroxamine minus Fe(3) + 2 H+ + Riboflavin in the cytosol. Ferroxamine reductase, encoded by WP_038252321.1.
- ATP [cytosol] + H2O [cytosol] + Hg2+ [cytosol] => ADP [cytosol] + H+ [cytosol] + Phosphate [cytosol] + Hg2+ [periplasm]. Mercury (Hg+2) ABC transporter (periplasm), encoded by WP_038253793.1.
- Hg2+ [cytosol] + H+ [periplasm] => H+ [cytosol] + Hg2+ [periplasm]. Mercury (Hg+2) transport out via proton antiport (periplasm), encoded by fieF.
- Magnesium [periplasm] => Magnesium [cytosol]. Magnesium (+2) transport in via diffusion, encoded by corA.
- ATP [cytosol] + H2O [cytosol] + Magnesium [periplasm] => ADP [cytosol] + H+ [cytosol] + Magnesium [cytosol] + Phosphate [cytosol]. Magnesium (Mg+2) ABC transporter (ubtake, periplasm) (EC 3.6.3.2), encoded by C7387_RS06285 or WP_038252530.1 or mgtA.
- ATP [cytosol] + H2O [cytosol] + Molybdate [periplasm] => ADP [cytosol] + H+ [cytosol] + Molybdate [cytosol] + Phosphate [cytosol]. Molybdate transport via ABC system (periplasm) (EC 3.6.3.29), encoded by (WP_006819100.1 and modB and WP_038258827.1) or (cysW and cysT and WP_006821066.1 and WP_038254846.1) or (cysW and cysT and WP_038253579.1 and WP_038254846.1).
- Nitrous oxide [periplasm] <=> Nitrous oxide [cytosol]. Nitrious oxide transport (diffusion), spontaneous (no gene).
- 2 Sodium [cytosol] + 3 H+ [periplasm] => 3 H+ [cytosol] + 2 Sodium [periplasm]. Sodium proton antiporter (H:NA is 1.5) (periplasm), encoded by WP_038257983.1.
- Sodium [cytosol] + 2 H+ [periplasm] => 2 H+ [cytosol] + Sodium [periplasm]. Sodium proton antiporter (H:NA is 2) (periplasm), encoded by WP_038252228.1.
- Sodium [cytosol] + H+ [periplasm] => H+ [cytosol] + Sodium [periplasm]. Sodium transport out via proton antiport (cytoplasm to periplasm), encoded by mdtM or WP_038257031.1 or C7387_RS07550.
- Ammonium [periplasm] <=> Ammonium [cytosol]. Ammonia reversible transport (periplasm), encoded by WP_006818802.1 (can also be spontaneous).
- Nitric oxide [periplasm] <=> Nitric oxide [cytosol]. NO transport (diffusion), spontaneous (no gene).
- O2 [periplasm] <=> O2 [cytosol]. O2 transport via diffusion (periplasm), spontaneous (no gene).
- H+ [periplasm] + Phosphate [periplasm] <=> H+ [cytosol] + Phosphate [cytosol]. Phosphate reversible transport via symport (periplasm), encoded by WP_006817638.1.
- ATP [cytosol] + H2O [cytosol] + Phosphate [periplasm] => ADP [cytosol] + H+ [cytosol] + 2 Phosphate [cytosol]. Phosphate transport via ABC system (uptake, periplasm) (EC 3.6.3.27), encoded by pstA and pstC and pstS and pstB.
- ATP [cytosol] + H2O [cytosol] + Salmochelin-S4-Fe-III [periplasm] => ADP [cytosol] + H+ [cytosol] + Phosphate [cytosol] + Salmochelin-S4-Fe-III [cytosol]. Salmochelin S4 Fe III transport via ABC system periplasm, no gene assigned.
- Reduced riboflavin + 2 Salmochelin-S4-Fe-III => 2 Fe2+ + 2 H+ + Riboflavin + 2 Salmochelin-S4 in the cytosol. Salmochelin S4 Fe III reduction Fe III unloading, no gene assigned.
- H+ [periplasm] + Salmochelin-S4 [periplasm] => H+ [cytosol] + Salmochelin-S4 [extracellular space]. Salmochelin S4 transport secretion periplasm, no gene assigned.
- H+ [periplasm] + Sulfate [periplasm] => H+ [cytosol] + Sulfate [cytosol]. Sulfate transport in via proton symport (periplasm to cytoplasm), encoded by WP_006820259.1.
- ATP [cytosol] + H2O [cytosol] + Sulfate [periplasm] => ADP [cytosol] + H+ [cytosol] + Phosphate [cytosol] + Sulfate [cytosol]. Sulfate transport via ABC system (periplasm) (EC 3.6.3.25), encoded by (WP_006819100.1 and modB and WP_038258827.1) or (cysW and cysT and WP_006821066.1 and WP_038254846.1) or (cysW and cysT and WP_038253579.1 and WP_038254846.1).
- ATP [cytosol] + H2O [cytosol] + Thiosulfate [periplasm] => ADP [cytosol] + H+ [cytosol] + Phosphate [cytosol] + Thiosulfate [cytosol]. Thiosulfate transport via ABC system (periplasm) (EC 3.6.3.25), encoded by (cysW and cysT and WP_006821066.1 and WP_038254846.1) or (cysW and cysT and WP_038253579.1 and WP_038254846.1).
- ATP [cytosol] + H2O [cytosol] + Zinc [cytosol] => ADP [cytosol] + H+ [cytosol] + Phosphate [cytosol] + Zinc [periplasm]. Zinc (Zn+2) ABC transporter, efflux (periplasm) (EC 3.6.3.5), encoded by WP_038253793.1.
- Zinc [cytosol] + H+ [periplasm] => H+ [cytosol] + Zinc [periplasm]. Zinc (Zn+2) transport out via proton antiport (periplasm), encoded by fieF or WP_038258838.1.
- ATP [cytosol] + Cadmium [cytosol] + H2O [cytosol] => ADP [cytosol] + H+ [cytosol] + Phosphate [cytosol] + Cadmium [periplasm]. Cadmium (Cd+2) ABC transporter (periplasm) (EC 3.6.3.46), encoded by WP_038253793.1.
- Cadmium [periplasm] => Cadmium [cytosol]. Cadmium (+2) transport in via permease (no H+), no gene assigned.
- Cadmium [cytosol] + H+ [periplasm] => H+ [cytosol] + Cadmium [periplasm]. Cadmium (Cd+2) transport out via proton antiport (periplasm), encoded by fieF or WP_038258838.1.
- ATP [cytosol] + Co2+ [cytosol] + H2O [cytosol] => ADP [cytosol] + H+ [cytosol] + Phosphate [cytosol] + Co2+ [periplasm]. Cobalt (Co+2) ABC transporter (periplasm), encoded by WP_038253793.1.
- Co2+ [periplasm] => Co2+ [cytosol]. Cobalt transport in via permease (no H+), encoded by corA.
- Co2+ [cytosol] + H+ [periplasm] => H+ [cytosol] + Co2+ [periplasm]. Cobalt (Co+2) transport out via proton antiport (periplasm), encoded by fieF or WP_038258838.1.
- ATP [cytosol] + H2O [cytosol] + Potassium [periplasm] => ADP [cytosol] + H+ [cytosol] + Potassium [cytosol] + Phosphate [cytosol]. Potassium ABC transporter (periplasm) (EC 3.6.3.12), encoded by (kdpA and WP_038254799.1 and kdpB) or (kdpA and WP_038254799.1 and kdpB and kdpF).
- Potassium [cytosol] + H+ [periplasm] => H+ [cytosol] + Potassium [periplasm]. Potassium transport out via proton antiport (periplasm), encoded by kefC or mdtM or WP_038253931.1 or ybaL or WP_038257031.1.
- H+ [periplasm] + Potassium [periplasm] => H+ [cytosol] + Potassium [cytosol]. Potassium transport in via proton symport (periplasm), encoded by kup or C7387_RS06175 or (sapD and trkA) or (trkH and sapD and trkA).
- Mn2+ [cytosol] + H+ [periplasm] => H+ [cytosol] + Mn2+ [periplasm]. Manganese (Mn+2) transport out via proton antiport (periplasm), encoded by fieF or WP_038258838.1.
- ATP [cytosol] + H2O [cytosol] + Mn2+ [periplasm] => ADP [cytosol] + H+ [cytosol] + Mn2+ [cytosol] + Phosphate [cytosol]. Manganese Mn2 transport via ABC system periplasm (EC 3.6.3.35), encoded by WP_006817862.1 and C7387_RS19770 and WP_006817864.1 and WP_038253509.1.
- ATP [cytosol] + H2O [cytosol] + Nickel [cytosol] => ADP [cytosol] + H+ [cytosol] + Phosphate [cytosol] + Nickel [periplasm]. Nickle (Ni+2) ABC transporter (periplasm) (EC 3.6.3.24), encoded by WP_038253793.1.
- Nickel [periplasm] => Nickel [cytosol]. Nickel (+2) transport in via permease (no H+), encoded by corA.
- Nickel [cytosol] + H+ [periplasm] => H+ [cytosol] + Nickel [periplasm]. Nickle (Ni+2) transport out via proton antiport (periplasm), encoded by fieF or WP_038258838.1.
- ATP [cytosol] + H2O [cytosol] + Nickel [periplasm] => ADP [cytosol] + H+ [cytosol] + Nickel [cytosol] + Phosphate [cytosol]. Nickel transport via ABC system (uptake, periplasm) (EC 3.6.3.24), encoded by WP_038252530.1 or mgtA.
- H+ [periplasm] + Nitrite [periplasm] <=> H+ [cytosol] + Nitrite [cytosol]. Nitrite transport in via proton symport, reversible (periplasm), encoded by C7387_RS04805.
- Nitrite [cytosol] + Nitrate [periplasm] => Nitrate [cytosol] + Nitrite [periplasm]. Nitrate transport in via nitrite antiport (periplasm), encoded by C7387_RS04805 or WP_038257635.1.

Genes: arsC, WP_038257031.1, C7387_RS14630, WP_038253793.1, fieF, WP_038258838.1, WP_038252098.1, WP_038256197.1, WP_038257568.1, corA, WP_038252116.1, WP_038258032.1, WP_038254682.1, WP_038256595.1, WP_038258530.1, envR, feoB, C7387_RS01025, pstS, tolC, WP_038252100.1, WP_038252101.1, WP_038252102.1, WP_038252321.1, kdpA, WP_038254799.1, kdpB, kdpF, kup, C7387_RS06175, sapD, trkA, trkH, kefC, mdtM, WP_038253931.1, ybaL, C7387_RS06285, WP_038252530.1, mgtA, WP_006817862.1, C7387_RS19770, WP_006817864.1, WP_038253509.1, WP_006819100.1, modB, WP_038258827.1, cysW, cysT, WP_006821066.1, WP_038254846.1, WP_038253579.1, WP_038257983.1, WP_038252228.1, C7387_RS07550, WP_006818802.1, C7387_RS04805, WP_038257635.1, WP_006817638.1, pstA, pstC, pstB, WP_006820259.1